AGORA2 Streptococcus pneumoniae GA14798: Inositol phosphate metabolism
Organism: Streptococcus pneumoniae GA14798
3 reactions and 1 gene.

reaction | equation | compartment | EC | gene rule | PMID
Myo-Inositol 1-Phosphatase | H2O + 1D-myo-inositol 1-phosphate(2-) → myo-inositol + phosphate | cytosol | 3.1.3.25 | SPAR37_RS09155 | -
Myo-Inositol 3-Phosphatase | H2O + 1D-myo-inositol 3-phosphate(2-) → myo-inositol + phosphate | cytosol | 3.1.3.25 | SPAR37_RS09155 | -
Myo-Inositol 4-Phosphatase | H2O + 1D-myo-inositol 4-phosphate(2-) → myo-inositol + phosphate | cytosol | 3.1.3.25 | SPAR37_RS09155 | -